Transport, Outer Membrane in Escherichia coli str. K-12 substr. MG1655
Subsystem of glycolateaerobicNH4 (SBRG/MetPath), a genome-scale metabolic model of Escherichia coli str. K-12 substr. MG1655. It holds 46 reactions and 24 genes.

reaction | equation | compartment | EC | gene rule | PMID
1,4-alpha-D-glucan transport via diffusion (extracellular to periplasm) irreversible | 1,4-alpha-D-glucan [extracellular space] => 1,4-alpha-D-glucan [periplasm] | several | 2.4.1.161 | lamB | -
N-acetylneuraminate transport via diffusion (extracellular to periplasm) | N-Acetylneuraminate [extracellular space] <=> N-Acetylneuraminate [periplasm] | several | - | nanC or ompF or ompC | -
Adenosine transport via diffusion (extracellular to periplasm) | Adenosine [extracellular space] <=> Adenosine [periplasm] | several | - | tsx | -
Adenosylcobalimin transport via ton system (extermal) | Adenosylcobalamin [extracellular space] + H+ [periplasm] => H+ [cytosol] + Adenosylcobalamin [periplasm] | several | - | btuB and (tonB and exbD and exbB) | -
Aerobactin secretion (to extracellular) | Aerobactin minus Fe3 [periplasm] + H+ [periplasm] => H+ [cytosol] + Aerobactin minus Fe3 [extracellular space] | several | - | - | -
Aerobactin transport via ton system (extracellular) | Aerobactin [extracellular space] + H+ [periplasm] => H+ [cytosol] + Aerobactin [periplasm] | several | - | - | -
Cobinamide transport via ton system (extermal) | Cobinamide [extracellular space] + H+ [periplasm] => H+ [cytosol] + Cobinamide [periplasm] | several | - | btuB and (tonB and exbD and exbB) | -
Cob(1)alamin transport via ton system (extermal) | Cob(I)alamin [extracellular space] + H+ [periplasm] => H+ [cytosol] + Cob(I)alamin [periplasm] | several | - | btuB and (tonB and exbD and exbB) | -
Chloramphenicol transport via TolC system | Chloramphenicol [periplasm] + H+ [periplasm] => H+ [cytosol] + Chloramphenicol [extracellular space] | several | - | (acrA and acrB and tolC) or (acrA and acrD and tolC) | -
Coprogen transport via ton system (extracellular) | Coprogen [extracellular space] + H+ [periplasm] => H+ [cytosol] + Coprogen [periplasm] | several | - | fhuE and (tonB and exbD and exbB) | -
Copper transport out via proton antiport | Cu+ [cytosol] + H+ [extracellular space] => H+ [cytosol] + Cu+ [extracellular space] | several | - | cusC and cusF and cusB and cusA | -
Deoxyadenosine transport via diffusion (extracellular to periplasm) | Deoxyadenosine [extracellular space] <=> Deoxyadenosine [periplasm] | several | - | tsx | -
Deoxycytidine transport via diffusion (extracellular to periplasm) | Deoxycytidine [extracellular space] <=> Deoxycytidine [periplasm] | several | - | tsx | -
Fatty acid (dodecanoate) transport via facilitated irreversible diffusion (extracellular to periplasm) | Dodecanoate (n-C12:0) [extracellular space] => Dodecanoate (n-C12:0) [periplasm] | several | - | fadL | -
Doxorubicin transport via TolC system | Doxorubicin [periplasm] + H+ [periplasm] => H+ [cytosol] + Doxorubicin [extracellular space] | several | - | (acrA and acrB and tolC) or (acrA and acrD and tolC) | -
Deoxyuridine transport via diffusion (extracellular to periplasm) | Deoxyuridine [extracellular space] <=> Deoxyuridine [periplasm] | several | - | tsx | -
Ferric-dicitrate transport via ton system (extracellular) | Fe(III)dicitrate [extracellular space] + H+ [periplasm] => H+ [cytosol] + Fe(III)dicitrate [periplasm] | several | - | fecA and (tonB and exbD and exbB) | -
Ferric 2,3-dihydroxybenzoylserine transport via ton system (extracellular) | Ferric 2,3-dihydroxybenzoylserine [extracellular space] + H+ [periplasm] => H+ [cytosol] + Ferric 2,3-dihydroxybenzoylserine [periplasm] | several | - | (fiu and (tonB and exbD and exbB)) or (cirA and (tonB and exbD and exbB)) | -
Fe(III)hydroxamine transport via ton system (extracellular) | Fe(III)hydroxamate [extracellular space] + H+ [periplasm] => H+ [cytosol] + Fe(III)hydroxamate [periplasm] | several | - | fhuA and (tonB and exbD and exbB) | -
Ferrichrome transport via ton system (extracellular) | Ferrichrome [extracellular space] + H+ [periplasm] => H+ [cytosol] + Ferrichrome [periplasm] | several | - | fhuA and (tonB and exbD and exbB) | -
Fe-enterobactin transport via ton system (extracellular) | Fe-enterobactin [extracellular space] + H+ [periplasm] => H+ [cytosol] + Fe-enterobactin [periplasm] | several | - | fepA and (tonB and exbD and exbB) | -
Ferroxamine transport via ton system (extracellular) | Ferroxamine [extracellular space] + H+ [periplasm] => H+ [cytosol] + Ferroxamine [periplasm] | several | - | fhuA and (tonB and exbD and exbB) | -
Fusidic acid transport via TolC system | Fusidic acid [periplasm] + H+ [periplasm] => H+ [cytosol] + Fusidic acid [extracellular space] | several | - | (acrA and acrB and tolC) or (acrA and acrD and tolC) | -
Glucose transport via diffusion (extracellular to periplasm) | D-Glucose [extracellular space] => D-Glucose [periplasm] | several | - | lamB | -
Guanine transport via diffusion (extracellular to periplasm) | Guanine [extracellular space] <=> Guanine [periplasm] | several | - | tsx | -
Hexadecanoate transport via facilitated irreversible diffusion (extracellular to periplasm) | Hexadecanoate (n-C16:0) [extracellular space] => Hexadecanoate (n-C16:0) [periplasm] | several | - | fadL | -
Hexadecenoate transport via facilitated irreversible diffusion (extracellular to periplasm) | Hexadecenoate (n-C16:1) [extracellular space] => Hexadecenoate (n-C16:1) [periplasm] | several | - | fadL | -
Inosine transport via diffusion (extracellular to periplasm) | Inosine [extracellular space] <=> Inosine [periplasm] | several | - | tsx | -
Maltohexaose transport via diffusion (extracellular to periplasm) irreversible | Maltohexaose [extracellular space] => Maltohexaose [periplasm] | several | - | lamB | -
MaltopentaoseMaltotriose transport via diffusion (extracellular to periplasm) irreversible | Maltopentaose [extracellular space] => Maltopentaose [periplasm] | several | - | lamB | -
Maltotriose transport via diffusion (extracellular to periplasm) irreversible | Maltotriose [extracellular space] => Maltotriose [periplasm] | several | - | lamB | -
MaltotetraoseMaltotriose transport via diffusion (extracellular to periplasm) irreversible | Maltotetraose [extracellular space] => Maltotetraose [periplasm] | several | - | lamB | -
MaltoseMaltotriose transport via diffusion (extracellular to periplasm) irreversible | Maltose [extracellular space] => Maltose [periplasm] | several | - | lamB | -
Minocycline transport via TolC system | H+ [periplasm] + Minocycline [periplasm] => H+ [cytosol] + Minocycline [extracellular space] | several | - | (acrA and acrB and tolC) or (acrA and acrD and tolC) | -
Myo-inositol phosphate transport via diffusion (extracellular to periplasm) | Myo-Inositol hexakisphosphate [extracellular space] => Myo-Inositol hexakisphosphate [periplasm] | several | - | - | -
Octadecanoate transport via facilitated irreversible diffusion (extracellular to periplasm) | Octadecanoate (n-C18:0) [extracellular space] => Octadecanoate (n-C18:0) [periplasm] | several | - | fadL | -
Octadecenoate (n-C18:1) transport via facilitated irreversible diffusion (extracellular to periplasm) | Octadecenoate (n-C18:1) [extracellular space] => Octadecenoate (n-C18:1) [periplasm] | several | - | fadL | -
Protoheme transport irreversible out via diffusion (periplasm to extracellular) | Protoheme [periplasm] => Protoheme [extracellular space] | several | - | - | -
Tetradecanoate transport via facilitated irreversible diffusion (extracellular to periplasm) | Tetradecanoate (n-C14:0) [extracellular space] => Tetradecanoate (n-C14:0) [periplasm] | several | - | fadL | -
Tetradecenoate transport via facilitated irreversible diffusion (extracellular to periplasm) | Tetradecenoate (n-C14:1) [extracellular space] => Tetradecenoate (n-C14:1) [periplasm] | several | - | fadL | -
Tetracycline transport via TolC system | H+ [periplasm] + Tetracycline [periplasm] => H+ [cytosol] + Tetracycline [extracellular space] | several | - | (acrA and acrB and tolC) or (acrA and acrD and tolC) | -
Uridine transport via diffusion (extracellular to periplasm) | Uridine [extracellular space] <=> Uridine [periplasm] | several | - | tsx | -
Novobiocin transport via diffusion (extracellular to periplasm) | Novobiocin [extracellular space] <=> Novobiocin [periplasm] | several | - | none (spontaneous) | -
Novobiocin transport via TolC system | H+ [periplasm] + Novobiocin [periplasm] => H+ [cytosol] + Novobiocin [extracellular space] | several | - | (acrA and acrB and tolC) or (acrA and acrD and tolC) | -
Rifampin transport via diffusion (extracellular to periplasm) | Rifampin [extracellular space] <=> Rifampin [periplasm] | several | - | none (spontaneous) | -
Rifampin transport via TolC system | H+ [periplasm] + Rifampin [periplasm] => H+ [cytosol] + Rifampin [extracellular space] | several | - | (acrA and acrB and tolC) or (acrA and acrD and tolC) | -